One subsystem of IAI1 (AuReMe/MeneVal), a genome-scale metabolic model of an organism or community that the file does not name: 4 reactions and 6 genes.

- glycerone phosphate + NAD(P)H + H+ -> sn-glycerol 3-phosphate + NAD(P)+ in the cytosol. glycerol-3-phosphate dehydrogenase (NAD+), encoded by ECIAI1_3781.
- an acyl-CoA + sn-glycerol 3-phosphate -> a 1-acyl-sn-glycerol 3-phosphate + CoA in the cytosol. glycerol-3-phosphate O-acyltransferase, encoded by ECIAI1_4271.
- an acyl-CoA + a 1-acyl-sn-glycerol 3-phosphate -> a 1,2-diacyl-sn-glycerol 3-phosphate + CoA in the cytosol. 1-acyl-sn-glycerol-3-phosphate acyltransferase, encoded by (ECIAI1_3166) or (ECIAI1_4061).
- H+ + CTP + a 1,2-diacyl-sn-glycerol 3-phosphate -> a CDP-diacylglycerol + diphosphate in the cytosol. CDP-diglyceride synthase, encoded by (ECIAI1_1404) or (ECIAI1_0174).

Subsystem: CDP-diacylglycerol biosynthesis I